AGORA2 Escherichia coli KTE4: Pyruvate metabolism
Organism: Escherichia coli KTE4
34 reactions and 87 genes.

- H2O + S-(2-Hydroxyacyl)glutathione <=> 2-Hydroxy carboxylate + Reduced glutathione in the cytosol. S-(2-Hydroxyacyl)glutathione hydrolase, encoded by WP_001305312.1.
- Reduced glutathione + methylglyoxal => (R)-S-lactoylglutathionate(1-) in the cytosol. Lactoylglutathione Lyase (EC 4.4.1.5), encoded by WP_001237802.1 or WCC_RS14245.
- H2O + (R)-S-lactoylglutathionate(1-) => Reduced glutathione + H+ + D-lactate in the cytosol. Hydroxyacylglutathione Hydrolase (EC 3.1.2.6), encoded by (WP_001052741.1 or WCC_RS21100) or WP_001305312.1.
- 2 Ferricytochrome c + D-lactate => 2 Ferrocytochrome C + 2 H+ + Pyruvate in the cytosol. D-Lactate dehydrogenase irreversible (EC 1.1.2.4, 1.1.2.5), encoded by WP_000097372.1 or WCC_RS11845 or WCC_RS15210.
- 2-Oxobutanoate + H+ + Pyruvate => (S)-2-Aceto-2-hydroxybutanoate + CO2 in the cytosol. 2-aceto-2-hydroxybutanoate synthase (EC 2.2.1.6), encoded by WP_000751617.1 or WP_000168473.1.
- D-lactate + NAD+ <=> H+ + NADH + Pyruvate in the cytosol. D-Lactate Dehydrogenase (EC 1.1.1.28), encoded by (WCC_RS15210 or WCC_RS11845 or WP_000097372.1) or (WCC_RS15210 or WCC_RS11845 or WP_000097372.1).
- CoA + Pyruvate => Acetyl-CoA + Formate in the cytosol. pyruvate formate lyase (EC 2.3.1.54), encoded by (WCC_RS01020 or WCC_RS18410 or WCC_RS06435 or WCC_RS02250) or (WCC_RS02245 or WCC_RS01025 or WCC_RS17800 or WCC_RS18405).
- Acetaldehyde + CoA + NAD+ <=> Acetyl-CoA + H+ + NADH in the cytosol. acetaldehyde dehydrogenase (acetylating) (EC 1.2.1.10), encoded by WCC_RS16015 or WCC_RS10270.
- Acetyl-CoA + Carboxybiotin-carboxyl-carrier protein => Holocarboxylase (biotin covalent bound to Lys residue of apoC) + Malonyl-CoA in the cytosol. Acetyl-CoA:carbon-dioxide ligase (ADP-forming) (EC 6.4.1.2), encoded by WCC_RS10955 and WCC_RS21230.
- Acetyl-CoA + CO2 + Reduced ferredoxin <=> CoA + Oxidized ferredoxin + H+ + Pyruvate in the cytosol. Pyruvate-flavodoxin oxidoreductase (EC 1.2.7.-) (EC 1.2.7.1), encoded by WCC_RS15225.
- H2O + Pyruvate + Ubiquinone-8 => Acetate + CO2 + Ubiquinol-8 in the cytosol. pyruvate oxidase (EC 1.2.2.2), encoded by WCC_RS17965.
- Acetate + ATP <=> Acetyl phosphate + ADP in the cytosol. acetate kinase (EC 2.7.2.1), encoded by (WCC_RS11055 or WP_000095707.1 or WCC_RS06430 or WCC_RS00990) or (WP_001298325.1 or WCC_RS00990 or WCC_RS06430).
- Acetyl phosphate + H2O => Acetate + H+ + phosphate in the cytosol. acylphosphatase (2) (EC 3.6.1.7), encoded by WCC_RS17510.
- Acetate + Diphosphate => Acetyl phosphate + phosphate in the cytosol. Pyrophosphate:acetate phosphotransferase, encoded by WP_000661609.1 or WCC_RS19645 or WP_000037984.1 or WCC_RS02890 or WP_000661611.1 or WP_000855406.1 or WP_000428628.1 or WCC_RS00250 or WP_000240546.1 or WCC_RS23040 or WCC_RS20540.
- Acetyl-CoA + phosphate <=> Acetyl phosphate + CoA in the cytosol. phosphotransacetylase (EC 2.3.1.8), encoded by WP_000086709.1 or WCC_RS11050 or WP_000584522.1.
- H+ + O2 + phosphate + Pyruvate => Acetyl phosphate + CO2 + Hydrogen peroxide in the cytosol. pyruvate oxidase (EC 1.2.3.3), encoded by WP_000815373.1.
- Formate + H+ => CO2 + Hydrogen in the cytosol. Formate-hydrogen lyase (EC 1.2.1.2, 1.12.1.2), no gene assigned.
- D-lactate + Ubiquinone-8 => Pyruvate + Ubiquinol-8 in the cytosol. D-lactate dehydrogenase (EC 1.1.2.4), encoded by WCC_RS11845 or WCC_RS15210 or WP_000097372.1.
- (3S)-citramalyl-CoA(5-) <=> H2O + itaconyl-CoA(5-) in the cytosol. L-Citramalyl-CoA hydro-lyase, encoded by WCC_RS03590.
- Aminoacetaldehyde + H2O + NAD+ <=> Glycine + 2 H+ + NADH in the cytosol. aldehyde dehydrogenase (aminoacetaldehyde, nad[c]) (EC 1.2.1.3), encoded by WP_000997839.1 or WP_000183978.1 or WP_000153502.1 or WP_000115979.1.
- (R)-Acetoin <=> (S)-Acetoin in the cytosol. (R)-Acetoin racemase, encoded by WP_000816280.1 or WCC_RS05185.
- NAD+ + (S)-2-Hydroxyglutarate <=> 2-Oxoglutarate + H+ + NADH in the cytosol. (S)-alpha-hydroxyglutarate dehydrogenase, encoded by WP_001331592.1 or WP_001332164.1.
- CO2 + NADH + Succinyl-CoA => 2-Oxoglutarate + CoA + NAD+ in the cytosol. 2-Oxogluterate synthase (EC 1.2.4.2, 1.8.1.4, 2.3.1.61), encoded by (WCC_RS01645 or WCC_RS18880) or WCC_RS01635 or (WCC_RS18875 or WCC_RS01640).
- D-Glyceraldehyde + H+ + NADH <=> Glycerol + NAD+ in the cytosol. alcohol dehydrogenase (glycerol) (EC 1.1.1.1), encoded by WCC_RS16015 or WP_000737377.1 or WCC_RS19060 or WCC_RS20505 or WP_000645197.1 or WCC_RS00160 or WCC_RS04095 or WP_001350789.1 or WCC_RS14880 or WCC_RS02630 or WP_000135343.1 or WP_001058819.1 or WP_000234743.1.
- glycerone + Phosphoenolpyruvate => Dihydroxyacetone phosphate + Pyruvate in the cytosol. Dihydroxyacetone phosphotransferase (EC 2.7.1.121), encoded by WCC_RS16265 or WCC_RS16265 or WCC_RS16265 or WCC_RS16260 or WCC_RS16265 or WCC_RS16255.
- Dihydroxyacetone phosphate => methylglyoxal + phosphate in the cytosol. Methylglyoxal Synthase (EC 4.2.3.3), encoded by WP_001295939.1 or WCC_RS17535.
- H2O + (S)-lactaldehyde + NAD+ => 2 H+ + L-lactate + NADH in the cytosol. Lactaldehyde Dehydrogenase (EC 1.2.1.22), encoded by WCC_RS04105 or WCC_RS00960 or WCC_RS15145.
- L-lactate => Acetaldehyde + Formate in the cytosol. S lactate acetaldehyde lyase formate forming, encoded by WCC_RS22250.
- 2 Ferricytochrome c + L-lactate => 2 Ferrocytochrome C + 2 H+ + Pyruvate in the cytosol. L-Lactate dehydrogenase, irreversible, encoded by WCC_RS04025.
- L-lactate + Ubiquinone-8 => Pyruvate + Ubiquinol-8 in the cytosol. L-Lactate dehydrogenase (ubiquinone) (EC 1.1.2.3), encoded by WCC_RS04025.
- L-lactate + Menaquinone 8 => Menaquinol 8 + Pyruvate in the cytosol. L-Lactate dehydrogenase (menaquinone) (EC 1.1.2.3), encoded by WCC_RS04025.
- glycolaldehyde + H+ + NADH <=> 1,2-Ethanediol + NAD+ in the cytosol. Lactaldehyde reductase (glycolaldehyde), encoded by WP_001363011.1 or WCC_RS08700.
- L-malate + NADP+ => CO2 + NADPH + Pyruvate in the cytosol. Malic Enzyme (NADP) (EC 1.1.1.40), encoded by WCC_RS10230 or WP_000342651.1.
- CO2 + H2O + Phosphoenolpyruvate => H+ + Oxaloacetate + phosphate in the cytosol. phosphoenolpyruvate carboxylase (EC 4.1.1.31), encoded by WCC_RS02225 or WP_001005584.1.